Gut microbiome atlas model msp_0107: Ascorbate and aldarate metabolism
Organism: Anaerostipes hadrus 1 (metagenomic species pangenome msp_0107)
4 reactions.
The model file names no subsystems; reactions are grouped by the subsystem or pathway that their identifiers have in BiGG, VMH, KEGG or MetaCyc, so a group may be only a fragment of its pathway.

1. D-Glucuronolactone:NAD+ oxidoreductase (rxn02122), EC 1.2.1.3
   2 H2O + NAD + Glucurone → NADH + 3 H+ + D-Glucarate  (cytosol)

2. rxn07486, EC 2.7.1.69
   L-Ascorbate + H+ + Protein N-pros-phosphohistidine → Protein histidine + L-Ascorbate 6-phosphate  (cytosol)

3. L-ascorbate 6-phosphate lactonase (rxn07492), EC 3.1.1.-
   H2O + L-Ascorbate 6-phosphate → 3-keto-L-gulonate-6-phosphate  (cytosol)

4. rxn07489, EC 3.1.3.-
   H2O + L-Galactose 1-phosphate → Phosphate + H+ + L-Galactose  (cytosol)